# Cardiolipin Biosynthesis CL(22:6(4Z,7Z,10Z,13Z,16Z,19Z)/18:2(9Z,12Z)/14:0/18:0) (SMP0705788)

Organism: Rattus norvegicus
Category: Metabolite Pathway / Metabolic
Propagated by homology from SMP0243593

## Description
Cardiolipin (CL) is an important component of the inner mitochondrial membrane where it constitutes about 20% of the total lipid composition. It is essential for the optimal function of numerous enzymes that are involved in mitochondrial energy metabolism (Wikipedia). Cardiolipin biosynthesis occurs mainly in the mitochondria, but there also exists an alternative synthesis route for CDP-diacylglycerol that takes place in the endoplasmic reticulum. This second route may supplement this pathway. All membrane-localized enzymes are coloured dark green in the image. First, dihydroxyacetone phosphate (or glycerone phosphate) from glycolysis is used by the cytosolic enzyme glycerol-3-phosphate dehydrogenase [NAD(+)] to synthesize sn-glycerol 3-phosphate. Second, the mitochondrial outer membrane enzyme glycerol-3-phosphate acyltransferase esterifies an acyl-group to the sn-1 position of sn-glycerol 3-phosphate to form 1-acyl-sn-glycerol 3-phosphate (lysophosphatidic acid or LPA). Third, the enzyme 1-acyl-sn-glycerol-3-phosphate acyltransferase converts LPA into phosphatidic acid (PA or 1,2-diacyl-sn-glycerol 3-phosphate) by esterifying an acyl-group to the sn-2 position of the glycerol backbone. PA is then transferred to the inner mitochondrial membrane to continue cardiolipin synthesis. Fourth, magnesium-dependent phosphatidate cytidylyltransferase catalyzes the conversion of PA into CDP-diacylglycerol. Fifth, CDP-diacylglycerol--glycerol-3-phosphate 3-phosphatidyltransferase synthesizes phosphatidylglycerophosphate (PGP). Sixth, phosphatidylglycerophosphatase and protein-tyrosine phosphatase dephosphorylates PGP to form phosphatidylglycerol (PG). Last, cardiolipin synthase catalyzes the synthesis of cardiolipin by transferring a phosphatidyl group from a second CDP-diacylglycerol to PG. It requires a divalent metal cation cofactor.

## References
PMID 15057822, PMID 22673903, PMID 15489334, PMID 15632090